Plant polysaccharide degradation in Lachnoclostridium nov ERR2230065
Subsystem of AGORA2 Lachnoclostridium nov ERR2230065, a genome-scale metabolic model of Lachnoclostridium nov ERR2230065, version 2.01. It holds 6 reactions and 7 genes.
Reactions are grouped by the subsystem they have in other AGORA2 strains.

1. arabinotriose arabinosidase, EC 3.2.1.55
   Arabinotriose + 2 H2O => 3 L-arabinose  (extracellular)
   Genes: ERR2230065.contigs.RAST.CDS.2175
   MetaNetX MNXR80461

2. a-galactosidase (stachyose), EC 3.2.1.22
   H2O + Stachyose <=> D-Galactose + Raffinose  (cytoplasm)
   Genes: ERR2230065.contigs.RAST.CDS.837 or ERR2230065.contigs.RAST.CDS.53
   MetaNetX MNXR35877

3. Raffinose galactohydrolase, EC 3.2.1.22
   H2O + Raffinose => D-Galactose + Sucrose  (cytoplasm)
   Genes: ERR2230065.contigs.RAST.CDS.837 or ERR2230065.contigs.RAST.CDS.53
   MetaNetX MNXR32322

4. sucrose hydrolyzing enzyme, EC 3.2.1.26
   H2O + Sucrose => D-Fructose + D-glucose  (cytoplasm)
   Genes: ERR2230065.contigs.RAST.CDS.359
   MetaNetX MNXR93687

5. raffinose hydrolyzing enzyme, EC 3.2.1.26
   H2O + Raffinose => D-Fructose + Melibiose  (cytoplasm)
   Genes: ERR2230065.contigs.RAST.CDS.135 or ERR2230065.contigs.RAST.CDS.854 or ERR2230065.contigs.RAST.CDS.2556
   MetaNetX MNXR84097

6. a-galactosidase (melibiose), EC 3.2.1.22
   H2O + Melibiose => D-Galactose + D-glucose  (cytoplasm)
   Genes: ERR2230065.contigs.RAST.CDS.53 or ERR2230065.contigs.RAST.CDS.837
   MetaNetX MNXR93706